Aflatoxin biosynthesis in Brucella melitensis biotype 2 (strain ATCC 23457)
Subsystem of Path2Models BMID000000141914, a genome-scale metabolic model of Brucella melitensis biotype 2 (strain ATCC 23457). It holds 1 reaction and 4 genes.
The model assigns no subsystems; reactions are grouped by the KEGG pathway of their KEGG reaction, so a group may be only a fragment of its pathway. Arrows are two-way because the pipeline did not curate directions.

1. Acetyl-CoA:carbon-dioxide ligase (ADP-forming) (MNXR358_i), EC 6.4.1.2
   H(+) + malonyl-CoA(5-) + ADP + phosphate ⇌ acetyl-CoA(4-) + ATP + bicarbonate  (intracellular)
   Genes: BMEA_A0945 or BMEA_A0946 or BMEA_A2092 or BMEA_A2167